oxidative phosphorylation in Arabidopsis thaliana
Subsystem of Arnold2014 (HAHerrmann/FluxSamplingComparison), a genome-scale metabolic model of Arabidopsis thaliana. It holds 4 reactions and 66 genes.

reaction | equation | compartment | EC | gene rule | PMID
cplx1_m: NADH dehydrogenase (Q) | 5 H+, proton [mitochondrion] + NADH [mitochondrion] + Ubiquinone [mitochondrion] => NAD+ [mitochondrion] + Ubiquinol [mitochondrion] + 4 H+, proton [intermembraneSpace] | several | 1.6.5.3 | (ATMG01275 or ATMG01120 or ATMG00516) and (ATMG00285 or ATMG01320) and ATMG00990 and (nad4 or nad4L) and (ATMG00513 or ATMG00665 or ATMG00060) and nad6 and nad7 and ATMG00070 and EMB1467 and AT5G11770 (AT1G79010 or AT1G16700) and CI51 and AT4G02580 | -
cplx5_m: ATP synthase | ADP [mitochondrion] + Orthophosphate [mitochondrion] + 4 H+, proton [intermembraneSpace] <=> 3 H+, proton [mitochondrion] + H2O, water [mitochondrion] + ATP [mitochondrion] | several | 3.6.3.14 | 3*(atp1) and 3*(AT5G08670 or AT5G08690 or AT5G08680) and ATP3 and (ATP5 or AT5G47030) and AT1G51650 and (ATMG00410 or ATMG01170) and 2*(ATMG00640 or ATMG00480) and 12*(ATMG01080 or AT2G07671) and ATPQ | -
cplx3_m: Cytc reductase | 2 H+, proton [mitochondrion] + Ubiquinol [mitochondrion] + 2 Oxidized cytochrome c [mitochondrion] => Ubiquinone [mitochondrion] + 4 H+, proton [intermembraneSpace] + 2 Reduced cytochrome c [mitochondrion] | several | 1.10.2.2 | (AT1G51980 or MPPalpha) and MPPBETA and (AT2G07727 or ATMG00220) and (AT3G27240 or AT5G40810) and (AT5G13440 or AT5G13430) and (AT2G01090 or AT1G15120) and (AT4G32470 or AT5G25450) and (AT3G10860 or AT5G05370) and AT3G52730 | -
cplx4_m: Cytc oxidase | 8 H+, proton [mitochondrion] + 4 Reduced cytochrome c [mitochondrion] + O2, oxygen [mitochondrion] => 2 H2O, water [mitochondrion] + 4 H+, proton [intermembraneSpace] + 4 Oxidized cytochrome c [mitochondrion] | several | 1.9.3.1 | cox1 and cox2 and ATMG00730 and (AT3G15640 or AT1G80230) and (AT2G47380 or AT3G62400 or AT5G61310) and AT4G37380 and (COX6B or AT5G57815 or AT4G28060) | -

Genes: ATMG01275, ATMG01120, ATMG00516, ATMG00285, ATMG01320, ATMG00990, nad4, nad4L, ATMG00513, ATMG00665, ATMG00060, nad6, nad7, ATMG00070, EMB1467, AT5G11770, AT1G79010, AT1G16700, CI51, AT4G02580, AT1G51980, MPPalpha, MPPBETA, AT2G07727, ATMG00220, AT3G27240, AT5G40810, AT5G13440, AT5G13430, AT2G01090, AT1G15120, AT4G32470, AT5G25450, AT3G10860, AT5G05370, AT3G52730, cox1, cox2, ATMG00730, AT3G15640, AT1G80230, AT2G47380, AT3G62400, AT5G61310, AT4G37380, COX6B, AT5G57815, AT4G28060, 3*, atp1, AT5G08670, AT5G08690, AT5G08680, ATP3, ATP5, AT5G47030, AT1G51650, ATMG00410, ATMG01170, 2*, ATMG00640, ATMG00480, 12*, ATMG01080, AT2G07671, ATPQ